One subsystem of 1348662.3 (emmamglass/PATHGENN), a genome-scale metabolic model of Corynebacterium argentoratense DSM 44202: 9 reactions and 8 genes.
The model file names no subsystems; reactions are grouped by the subsystem or pathway that their identifiers have in BiGG, VMH, KEGG or MetaCyc, so a group may be only a fragment of its pathway.
Identifiers like caz:CARG_02945 are KEGG genes, often of other species, which seem to stand in for this genome's matching genes.

- 2-Oxohept-3-enedioate + H2O <=> 2,4-Dihydroxyhept-2-enedioate in the cytosol. rxn02883 (EC 4.2.1.-), encoded by caz:CARG_02945.
- 2-Hydroxyhepta-2,4-dienedioate + H2O <=> 2,4-Dihydroxyhept-2-enedioate in the cytosol. 2,4-dihydroxyhept-2-enedioate hydro-lyase (EC 4.2.1.-), encoded by caz:CARG_02945.
- Pyruvate + 4-Oxobutanoate <=> 2,4-Dihydroxyhept-2-enedioate in the cytosol. rxn01203 (EC 4.1.2.-), encoded by caz:CARG_02940.
- 3,4-Dihydroxymandelaldehyde + NADH + H+ <=> 3,4-Dihydroxyphenylethyleneglycol + NAD in the cytosol. 3,4-Dihydroxyphenylglycolaldehyde Reductase (EC 1.1.1.1), encoded by bul:BW21_1944 or lys:LBYS11_11750.
- 5-Carboxymethyl-2-hydroxymuconic semialdehyde + H2O + NAD <=> 5-Carboxymethyl-2-hydroxymuconate + NADH + 2 H+ in the cytosol. 5-carboxymethyl-2-hydroxymuconic-semialdehyde:NAD+ oxidoreductase (EC 1.1.1.312, 1.2.1.45, 1.2.1.60), encoded by caz:CARG_02955.
- 5-Carboxy-2-oxohept-3-enedioate + H+ => CO2 + 2-Hydroxyhepta-2,4-dienedioate in the cytosol. 5-Oxopent-3-ene-1,2,5-tricarboxylate carboxy-lyase (EC 4.1.1.68), encoded by sti:Sthe_2803 or caz:CARG_02965.
- 2-Oxohept-3-enedioate <=> 2-Hydroxyhepta-2,4-dienedioate in the cytosol. rxn02885 (EC 5.3.2.M1, 5.3.3.-), encoded by sti:Sthe_2803 or caz:CARG_02965.
- 2 L-Tyrosine + O2 => 2 L-Dopa in the cytosol. 1,2-Benzenediol:oxygen oxidoreductase (EC 1.10.3.1), no gene assigned.
- L-Dopa + O2 => 4-(L-Alanin-3-yl)-2-hydroxy-cis,cis-muconate 6-semialdehyde + H+ in the cytosol. 3,4-Dihydroxy-L-Phenylalanine:Oxygen 4,5-Oxidoreductase (Recyclizing) (EC 1.13.11.-, 1.13.11.29), encoded by mtv:RVBD_0781.

Genes: caz:CARG_02945, bul:BW21_1944, lys:LBYS11_11750, caz:CARG_02955, caz:CARG_02940, mtv:RVBD_0781, sti:Sthe_2803, caz:CARG_02965

Subsystem: Tyrosine metabolism